MetaCyc:sucrose degradation III (sucrose invertase) in an organism or community that the file does not name
Subsystem of Model Exported from COBRA Toolbox (emilpaulitz/PCM), a genome-scale metabolic model of an organism or community that the file does not name. It holds 4 reactions and 2 genes.

reaction | equation | compartment | EC | gene rule | PMID
R02740: alpha-D-Glucose 6-phosphate ketol-isomerase | alpha-D-Glucose 6-phosphate -> D-Fructose 6-phosphate | chloroplast | 5.3.1.9 | ATShahdara_4G31530 | -
R02740_REV: alpha-D-Glucose 6-phosphate ketol-isomerase (reversible) | D-Fructose 6-phosphate -> alpha-D-Glucose 6-phosphate | chloroplast | 5.3.1.9 | ATShahdara_4G31530 | -
R03920_REV: ATP:D-fructose 6-phosphotransferase (reversible) | Adenosine 5-diphosphate + D-Fructose 6-phosphate -> Adenosine 5-triphosphate + H+, proton + beta-D-Fructose | chloroplast | - | ATShahdara_1G59170 | -
R03920: ATP:D-fructose 6-phosphotransferase | Adenosine 5-triphosphate + H+, proton + beta-D-Fructose -> Adenosine 5-diphosphate + D-Fructose 6-phosphate | chloroplast | - | ATShahdara_1G59170 | -

Genes: ATShahdara_4G31530, ATShahdara_1G59170